One subsystem of AGORA2 Bacillus cereus VD146, a genome-scale metabolic model of Bacillus cereus VD146, version 2.01: 3 reactions and 2 genes.

- Avermectin B2b aglycone + S-Adenosyl-L-methionine ⇌ S-Adenosyl-L-homocysteine + Avermectin A2b aglycone + proton in the cytosol. S-Adenosyl-L-methionine: Avermectin B2b aglycone methyltransferase, encoded by IK1_RS06185 or WP_002186420.1.
- Avermectin B1a aglycone + S-Adenosyl-L-methionine ⇌ S-Adenosyl-L-homocysteine + Avermectin A1a aglycone + proton in the cytosol. S-Adenosyl-L-methionine: Avermectin B1a aglycone methyltransferase, encoded by WP_002186420.1 or IK1_RS06185.
- Avermectin B1b aglycone + S-Adenosyl-L-methionine ⇌ S-Adenosyl-L-homocysteine + Avermectin A1b aglycone + proton in the cytosol. S-Adenosyl-L-methionine:  Avermectin B1b aglycone methyltransferase, encoded by IK1_RS06185 or WP_002186420.1.

Genes: IK1_RS06185, WP_002186420.1

Subsystem: Biosynthesis of 12-, 14- and 16-membered macrolides